Valine, leucine, and isoleucine metabolism in Caulobacter crescentus CB15
Subsystem of EMBL GEMs Caulobacter crescentus CB15, a genome-scale metabolic model of Caulobacter crescentus CB15. It holds 17 reactions and 15 genes.
The model file names no subsystems; reactions are grouped by the subsystem or pathway that their identifiers have in BiGG, VMH, KEGG or MetaCyc, so a group may be only a fragment of its pathway.

1. Acetolactate synthase (ACLS), EC 2.2.1.6
   H+ + 2 Pyruvate -> (S)-2-Acetolactate + CO2  (cytosol)
   Genes: NP_420903.1 and NP_420904.1

2. Ketol-acid reductoisomerase (2,3-dihydroxy-3-methylbutanoate) (KARA1), EC 1.1.1.86
   (R)-2,3-Dihydroxy-3-methylbutanoate + NADP+ <-> (S)-2-Acetolactate + H+ + NADPH  (cytosol)
   Genes: NP_420923.1

3. Dihydroxy-acid dehydratase (2,3-dihydroxy-3-methylbutanoate) (DHAD1), EC 4.2.1.9
   (R)-2,3-Dihydroxy-3-methylbutanoate -> 3-Methyl-2-oxobutanoate + H2O  (cytosol)
   Genes: NP_419064.1 or NP_419636.1 or NP_420234.1 or NP_421838.1

4. 2-isopropylmalate synthase (IPPS), EC 2.3.3.13
   3-Methyl-2-oxobutanoate + Acetyl-CoA + H2O -> 3-Carboxy-3-hydroxy-4-methylpentanoate + CoA + H+  (cytosol)
   Genes: NP_420352.1

5. 2-isopropylmalate hydratase (IPPMIb), EC 4.2.1.33
   2-Isopropylmaleate + H2O <-> 3-Carboxy-3-hydroxy-4-methylpentanoate  (cytosol)
   Genes: NP_419015.1 or (NP_419014.1 and NP_419015.1)

6. Valine dehydrogenase (VALDHr), EC 1.4.1.23, 1.4.1.9
   H2O + NAD+ + L-Valine <-> 3-Methyl-2-oxobutanoate + H+ + NADH + Ammonium  (cytosol)
   Genes: NP_420885.1

7. Valine transaminase (VALTA), EC 2.6.1.6
   2-Oxoglutarate + L-Valine <-> 3-Methyl-2-oxobutanoate + L-Glutamate  (cytosol)
   Genes: NP_421723.1

8. Isoleucine transaminase (ILETA), EC 2.6.1.42
   2-Oxoglutarate + L-Isoleucine <-> (S)-3-Methyl-2-oxopentanoate + L-Glutamate  (cytosol)
   Genes: NP_421723.1

9. Leucine transaminase (irreversible) (LEUTAi), EC 2.6.1.67
   4-Methyl-2-oxopentanoate + L-Glutamate -> 2-Oxoglutarate + L-Leucine  (cytosol)
   Genes: NP_421723.1

10. L leucine dehydrogenase (LLEUDr), EC 1.4.1.9
   H2O + L-Leucine + NAD+ <-> 4-Methyl-2-oxopentanoate + H+ + NADH + Ammonium  (cytosol)
   Genes: NP_420885.1

11. 3-isopropylmalate dehydrogenase (IPMD), EC 1.1.1.85
   3-Carboxy-2-hydroxy-4-methylpentanoate + NAD+ -> 3-Carboxy-4-methyl-2-oxopentanoate + H+ + NADH  (cytosol)
   Genes: NP_419012.1

12. 2-Oxo-4-methyl-3-carboxypentanoate decarboxylation (OMCDC), EC 1.1.1.85
   3-Carboxy-4-methyl-2-oxopentanoate + H+ -> 4-Methyl-2-oxopentanoate + CO2  (cytosol)
   Genes: none (spontaneous)

13. 3-isopropylmalate dehydratase (IPPMIa), EC 4.2.1.33
   3-Carboxy-2-hydroxy-4-methylpentanoate <-> 2-Isopropylmaleate + H2O  (cytosol)
   Genes: NP_419015.1 or (NP_419014.1 and NP_419015.1)

14. L-threonine deaminase (THRD_L), EC 4.3.1.19
   L-Threonine -> 2-Oxobutanoate + Ammonium  (cytosol)
   Genes: NP_421899.1 or NP_422429.1

15. 2-aceto-2-hydroxybutanoate synthase (ACHBS), EC 2.2.1.6
   2-Oxobutanoate + H+ + Pyruvate -> (S)-2-Aceto-2-hydroxybutanoate + CO2  (cytosol)
   Genes: NP_420903.1 and NP_420904.1

16. Ketol-acid reductoisomerase (2-Acetolactate) (KARA2), EC 1.1.1.86
   (S)-2-Aceto-2-hydroxybutanoate + H+ + NADPH <-> (R)-2,3-Dihydroxy-3-methylpentanoate + NADP+  (cytosol)
   Genes: NP_420923.1

17. Dihydroxy-acid dehydratase (2,3-dihydroxy-3-methylpentanoate) (DHAD2), EC 4.2.1.9
   (R)-2,3-Dihydroxy-3-methylpentanoate -> (S)-3-Methyl-2-oxopentanoate + H2O  (cytosol)
   Genes: NP_419064.1 or NP_419636.1 or NP_420234.1 or NP_421838.1